Synthesis and degradation of ketone bodies in Rhodovulum sulfidophilum
Subsystem of KBase model GCF_001548075.1, a genome-scale metabolic model of Rhodovulum sulfidophilum. It holds 3 reactions and 7 genes.
The model file names no subsystems; reactions are grouped by the subsystem or pathway that their identifiers have in BiGG, VMH, KEGG or MetaCyc, so a group may be only a fragment of its pathway.

reaction | equation | compartment | EC | gene rule | PMID
(R)-3-Hydroxybutanoate:NAD+ oxidoreductase | NAD + (R)-3-Hydroxybutanoate <=> NADH + H+ + Acetoacetate | cytosol | 1.1.1.30 | NHU_RS19925 and NHU_RS12460 and NHU_RS09180 | -
succinyl-CoA:acetoacetate CoA-transferase | Succinyl-CoA + Acetoacetate <=> Succinate + Acetoacetyl-CoA | cytosol | 2.8.3.5 | NHU_RS08415 or NHU_RS13010 or NHU_RS08420 | -
(S)-3-hydroxy-3-methylglutaryl-CoA acetoacetate-lyase (acetyl-CoA-forming) | HMG-CoA <=> Acetyl-CoA + Acetoacetate | cytosol | 4.1.3.4 | NHU_RS08050 | -

Genes: NHU_RS08415, NHU_RS13010, NHU_RS08420, NHU_RS19925, NHU_RS12460, NHU_RS09180, NHU_RS08050